Pathway: Peroxisome - Vibrio vulnificus MO6-24/O
KEGG pathway vvm04146
Organism: Vibrio vulnificus MO6-24/O (Prokaryotes > Bacteria > other Gammaproteobacteria > Vibrio)
Genes are placed on KEGG's reference pathway by orthology. The organism may not use every step.
Only part of this genome's gene assignments is listed here.
Class: Cellular Processes > Transport and catabolism

Genes
  VVMO6_00988: isocitrate dehydrogenase [NADP] / Monomeric isocitrate dehydrogenase [NADP] [K00031; EC 1.1.1.42]
  VVMO6_00355: serine-pyruvate aminotransferase / L-alanine:glyoxylate aminotransferase [K00830; EC 2.6.1.44, 2.6.1.45, 2.6.1.51]
  VVMO6_03964: hydroxymethylglutaryl-CoA lyase [K01640; EC 4.1.3.4]
  VVMO6_00636: long-chain-fatty-acid-CoA ligase [K01897; EC 6.2.1.3]
  VVMO6_02173: long-chain-fatty-acid-CoA ligase [K01897; EC 6.2.1.3]
  VVMO6_02644: long-chain-fatty-acid-CoA ligase [K01897; EC 6.2.1.3]
  VVMO6_00167: NADH pyrophosphatase [K03426; EC 3.6.1.22]
  VVMO6_03249: catalase [K03781; EC 1.11.1.6]
  VVMO6_00202: manganese superoxide dismutase [K04564; EC 1.15.1.1]
  VVMO6_02040: superoxide dismutase (Fe) [K04564; EC 1.15.1.1]
  VVMO6_03247: superoxide dismutase [Cu-Zn] precursor [K04565; EC 1.15.1.1]
